One subsystem of SRR9205841.asm1 (Gibbons-Lab/2021_microbiome_course_data), a genome-scale metabolic model of an organism or community that the file does not name: 5 reactions and 13 genes.
The model file names no subsystems; reactions are grouped by the subsystem or pathway that their identifiers have in BiGG, VMH, KEGG or MetaCyc, so a group may be only a fragment of its pathway.

1. Cytochrome-c oxidase (2 protons translocated) periplasm, EC 1.9.3.1
   2 Ferrocytochrome C [cytosol] + 4 H+ [cytosol] + 0.5 O2 [cytosol] => 2 Ferricytochrome c [cytosol] + H2O [cytosol] + 2 H+ [periplasm]
   Genes: k141_25_39 and k141_25_40
   MetaNetX MNXR138189

2. Menaquinone cytochrome oxidoreductase (periplasmic) 3 proton translocated / 2e-
   2 Ferricytochrome c [cytosol] + H+ [cytosol] + Menaquinol 8 [cytosol] => 2 Ferrocytochrome C [cytosol] + 3 H+ [periplasm] + Menaquinone 8 [cytosol]
   Genes: k141_346_7 or k141_453_62
   MetaNetX MNXR138201

3. Menaquinone:FAD oxidoreductase
   FADH2 + Menaquinone 8 => FAD + Menaquinol 8  (cytosol)
   Genes: k141_498_25 or (k141_498_25 and k141_498_26)
   MetaNetX MNXR99213

4. Formate Dehydrogenase (menaquinone-8) (periplasm) 2 protons, EC 1.2.2.1
   Formate [periplasm] + 3 H+ [cytosol] + Menaquinone 8 [cytosol] => CO2 [periplasm] + 2 H+ [periplasm] + Menaquinol 8 [cytosol]
   Genes: k141_35_13 and k141_35_90
   MetaNetX MNXR99482

5. Hydrogenase (menaquinone8: 2 protons)
   Hydrogen [cytosol] + 2 H+ [cytosol] + Menaquinone 8 [cytosol] => 2 H+ [extracellular space] + Menaquinol 8 [cytosol]
   Genes: k141_486_85 and k141_532_108 and k141_91_295 and k141_91_313 and k141_91_57
   Rhea 29051, 29052; MetaNetX MNXR100754

Subsystem: Energy Metabolism